One subsystem of blankName (saracardoso/Metabolic_Models), a genome-scale metabolic model of Homo sapiens: 29 reactions and 25 genes.

1. MAR08379, EC 2.4.1.198
   PI pool + UDP-N-acetylglucosamine -> H+ + N-acetyl-D-glucosaminylphosphatidylinositol + UDP  (cytosol)
   Genes: (PIGQ and PIGH and PIGC and PIGA) or HERC3 or PYURF or PIGP or PIGY

2. MAR08380, EC 3.5.1.89
   H2O + N-acetyl-D-glucosaminylphosphatidylinositol -> 6-(alpha-D-glucosaminyl)-1-phosphatidyl-1D-myo-inositol + acetate  (cytosol)
   Genes: PIGL

3. MAR08381, EC 2.3.-.-
   6-(alpha-D-glucosaminyl)-1-phosphatidyl-1D-myo-inositol + palmitoyl-CoA -> CoA + glucosaminyl-acylphosphatidylinositol  (cytosol)
   Genes: PIGW

4. MAR07185, EC 2.4.1.198
   PI pool + UDP-N-acetylglucosamine -> H+ + N-acetyl-D-glucosaminylphosphatidylinositol + UDP  (endoplasmic reticulum)
   Genes: (PIGQ and PIGH and PIGC and PIGA) or HERC3 or PYURF or PIGP or PIGY Closed in the default model.

5. MAR07186, EC 3.5.1.89
   H2O + N-acetyl-D-glucosaminylphosphatidylinositol -> 6-(alpha-D-glucosaminyl)-1-phosphatidyl-1D-myo-inositol + acetate  (endoplasmic reticulum)
   Genes: PIGL Closed in the default model.

6. MAR07187, EC 2.3.-.-
   6-(alpha-D-glucosaminyl)-1-phosphatidyl-1D-myo-inositol + palmitoyl-CoA -> CoA + glucosaminyl-acylphosphatidylinositol  (endoplasmic reticulum)
   Genes: PIGW Closed in the default model.

7. MAR08383, EC 2.4.1.-
   dolichyl-phosphate-D-mannose + glucosaminyl-acylphosphatidylinositol -> dolichyl-phosphate + H+ + mgacpail heparan sulfate  (endoplasmic reticulum)
   Genes: PIGM and PIGX

8. MAR08384, EC 2.4.1.-
   dolichyl-phosphate-D-mannose + mgacpail heparan sulfate -> dolichyl-phosphate + H+ + m2gacpail heparan sulfate  (endoplasmic reticulum)
   Genes: PIGV

9. MAR08385, EC 2.4.1.-
   dolichyl-phosphate-D-mannose + m2gacpail heparan sulfate -> dolichyl-phosphate + H+ + m3gacpail heparan sulfate  (endoplasmic reticulum)
   Genes: PIGB

10. MAR08393
   m3gacpail heparan sulfate + PE-LD pool -> 1,2-diacylglycerol-LD-PE pool + em3gacpail heparan sulfate  (endoplasmic reticulum)
   Genes: PIGF or PIGO or PIGG

11. MAR08395
   em3gacpail heparan sulfate + PE-LD pool -> 1,2-diacylglycerol-LD-PE pool + emem2gacpail heparan sulfate  (endoplasmic reticulum)
   Genes: PIGF or PIGG

12. MAR08399, EC 2.7.-.-
   emem2gacpail heparan sulfate + PE-LD pool -> 1,2-diacylglycerol-LD-PE pool + gpi heparan sulfate  (endoplasmic reticulum)
   Genes: PIGN

13. MAR08404
   glycophosphatidylinositol-(GPI)-anchored-protein-precursor + gpi heparan sulfate -> gpi_prot heparan sulfate + gpi_sig  (endoplasmic reticulum)
   Genes: PIGS and PIGU and PIGT and PIGK and GPAA1

14. MAR08405, EC 3.1.-.-
   gpi_prot heparan sulfate + H2O -> dgpi_prot heparan sulfate + H+ + palmitate  (endoplasmic reticulum)
   Genes: PGAP1

15. MAR08397, EC 2.7.-.-
   em3gacpail heparan sulfate + PE-LD pool -> 1,2-diacylglycerol-LD-PE pool + em2emgacpail heparan sulfate  (endoplasmic reticulum)
   Genes: PIGN Closed in the default model.

16. MAR08390, EC 2.4.1.-
   dolichyl-phosphate-D-mannose + em2emgacpail heparan sulfate -> dolichyl-phosphate + H+ + mem2emgacpail heparan sulfate  (endoplasmic reticulum)
   Genes: PIGZ

17. MAR08407
   glycophosphatidylinositol-(GPI)-anchored-protein-precursor + mem2emgacpail heparan sulfate -> gpi_sig + mem2emgacpail_prot heparan sulfate  (endoplasmic reticulum)
   Genes: PIGS and PIGU and PIGT and PIGK and GPAA1

18. MAR08398
   em2emgacpail heparan sulfate + PE-LD pool -> 1,2-diacylglycerol-LD-PE pool + gpi heparan sulfate  (endoplasmic reticulum)
   Genes: PIGF or PIGG

19. MAR08402
   em2emgacpail heparan sulfate + glycophosphatidylinositol-(GPI)-anchored-protein-precursor -> em2emgacpail_prot heparan sulfate + gpi_sig  (endoplasmic reticulum)
   Genes: PIGS and PIGU and PIGT and PIGK and GPAA1

20. MAR08403, EC 3.1.-.-
   em2emgacpail_prot heparan sulfate + H2O -> dem2emgacpail_prot heparan sulfate + H+ + palmitate  (endoplasmic reticulum)
   Genes: PGAP1

21. MAR08394, EC 2.7.-.-
   m3gacpail heparan sulfate + PE-LD pool -> 1,2-diacylglycerol-LD-PE pool + m2emgacpail heparan sulfate  (endoplasmic reticulum)
   Genes: PIGN

22. MAR08389, EC 2.4.1.-
   dolichyl-phosphate-D-mannose + m2emgacpail heparan sulfate -> dolichyl-phosphate + H+ + m3emgacpail heparan sulfate  (endoplasmic reticulum)
   Genes: PIGZ Closed in the default model.

23. MAR08401
   m3emgacpail heparan sulfate + PE-LD pool -> 1,2-diacylglycerol-LD-PE pool + mem2emgacpail heparan sulfate  (endoplasmic reticulum)
   Genes: PIGF or PIGO or PIGG Closed in the default model.

24. MAR08396
   m2emgacpail heparan sulfate + PE-LD pool -> 1,2-diacylglycerol-LD-PE pool + em2emgacpail heparan sulfate  (endoplasmic reticulum)
   Genes: PIGF or PIGO or PIGG

25. MAR08406
   glycophosphatidylinositol-(GPI)-anchored-protein-precursor + m3gacpail heparan sulfate -> gpi_sig + m3gacpail_prot heparan sulfate  (endoplasmic reticulum)
   Genes: PIGS and PIGU and PIGT and PIGK and GPAA1

26. MAR08392, EC 2.7.-.-
   m2gacpail heparan sulfate + PE-LD pool -> 1,2-diacylglycerol-LD-PE pool + memgacpail heparan sulfate  (endoplasmic reticulum)
   Genes: PIGN Closed in the default model.

27. MAR08388, EC 2.4.1.-
   dolichyl-phosphate-D-mannose + memgacpail heparan sulfate -> dolichyl-phosphate + H+ + m2emgacpail heparan sulfate  (endoplasmic reticulum)
   Genes: PIGB

28. MAR08391, EC 2.7.-.-
   mgacpail heparan sulfate + PE-LD pool -> 1,2-diacylglycerol-LD-PE pool + emgacpail heparan sulfate  (endoplasmic reticulum)
   Genes: PIGN

29. MAR08387, EC 2.4.1.-
   dolichyl-phosphate-D-mannose + emgacpail heparan sulfate -> dolichyl-phosphate + H+ + memgacpail heparan sulfate  (endoplasmic reticulum)
   Genes: PIGV

Genes: PIGQ, PIGH, PIGC, PIGA, HERC3, PYURF, PIGP, PIGY, PIGL, PIGW, PIGM, PIGX, PIGV, PIGB, PIGZ, PIGN, PIGF, PIGO, PIGG, PIGS, PIGU, PIGT, PIGK, GPAA1, PGAP1

Subsystem: Glycosylphosphatidylinositol (GPI)-anchor biosynthesis